PWY-8148 in an organism or community that the file does not name
Subsystem of C_symbiosum (DriesClose/Validation-PaRMMoSaHN), a genome-scale metabolic model of an organism or community that the file does not name. It holds 6 reactions and 1 gene.

reaction | equation | compartment | EC | gene rule | PMID
ATP:NAD+ 2'-phosphotransferase | ATP + NAD -> H+ + ADP + NADP | cytosol | 2.7.1.23 | NOEMGP_07460 | -
NAD kinase (GTP) | NAD + GTP -> H+ + NADP + GDP | cytosol | 2.7.1.23 | NOEMGP_07460 | -
NAD kinase (dATP) | NAD + dATP -> H+ + NADP + dADP | cytosol | 2.7.1.23 | NOEMGP_07460 | -
NAD kinase (dGTP) | NAD + dGTP -> H+ + NADP + dGDP | cytosol | 2.7.1.23 | NOEMGP_07460 | -
NAD kinase (dCTP) | NAD + dCTP -> H+ + NADP + dCDP | cytosol | 2.7.1.23 | NOEMGP_07460 | -
NAD kinase (dTTP) | NAD + TTP -> H+ + NADP + dTDP | cytosol | 2.7.1.23 | NOEMGP_07460 | -